hydrogen production VI in an organism or community that the file does not name
Subsystem of MAG1 (Sahak212/metabolic_models), a genome-scale metabolic model of an organism or community that the file does not name. It holds 7 reactions and 4 genes.

reaction | equation | compartment | EC | gene rule | PMID
carbon monoxide dehydrogenase/acetyl-CoA synthase (CODH/ACS) | H+ + Acetyl-CoA + H4MPT → CoA + 5-Methyl-H4MPT + CO | cytosol | 1.2.7.4 | gnl_Prokka_MAG1_2_2334607_2332718 or gnl_Prokka_MAG1_2_2046499_2047707 | -
carbon-monoxide,water:ferredoxin oxidoreductase | H2O + 2 Oxidizedferredoxin + CO ⇌ 3 H+ + CO2 + 2 Reducedferredoxin | cytosol | 1.2.7.4 | gnl_Prokka_MAG1_2_2334607_2332718 | -
hydrogen:ferredoxin oxidoreductase | 2 H+ + 2 Reducedferredoxin → 2 Oxidizedferredoxin + H2 | cytosol | 1.12.7.2 | gnl_Prokka_MAG1_2_1081804_1080737 and gnl_Prokka_MAG1_2_1083511_1082702 | -
ferredoxin hydrogenase (chemiosmosis) | 4 H+ [cytosol] + 2 Reducedferredoxin [cytosol] ⇌ 2 Oxidizedferredoxin [cytosol] + 2 H+ [extracellular space] + H2 [cytosol] | several | 1.12.7.2 | gnl_Prokka_MAG1_2_1081804_1080737 and gnl_Prokka_MAG1_2_1083511_1082702 | -
hydrogenase (ubiquinone-8: 2 protons) (periplasm) | 2 H+ [cytosol] + H2 [cytosol] + Ubiquinone-8 [cytosol] → 2 H+ [extracellular space] + Ubiquinol-8 [cytosol] | several | 1.12.7.2 | gnl_Prokka_MAG1_2_1081804_1080737 and gnl_Prokka_MAG1_2_1083511_1082702 | -
Hydrogenase (menaquinone8: 2 protons) (periplasm) | 2 H+ [cytosol] + H2 [cytosol] + Menaquinone 8 [cytosol] → 2 H+ [extracellular space] + Menaquinol 8 [cytosol] | several | 1.12.7.2 | gnl_Prokka_MAG1_2_1081804_1080737 and gnl_Prokka_MAG1_2_1083511_1082702 | -
Hydrogenase (Demethylmenaquinone-8: 2 protons) (periplasm) | 2 H+ [cytosol] + H2 [cytosol] + 2-Demethylmenaquinone 8 [cytosol] → 2 H+ [extracellular space] + 2-Demethylmenaquinol 8 [cytosol] | several | 1.12.7.2 | gnl_Prokka_MAG1_2_1081804_1080737 and gnl_Prokka_MAG1_2_1083511_1082702 | -